One subsystem of 2702.442 (emmamglass/bacterialvaginosis_interactions), a genome-scale metabolic model of Gardnerella vaginalis: 11 reactions and 12 genes.
The model file names no subsystems; reactions are grouped by the subsystem or pathway that their identifiers have in BiGG, VMH, KEGG or MetaCyc, so a group may be only a fragment of its pathway.
Gene identifiers with a prefix, such as fpra:CG447_11805, appear to be sequence matches in KEGG and can belong to other species.

- Cobalt-precorrin 5B + S-Adenosyl-L-methionine <=> Cobalt-precorrin 6 + S-Adenosyl-homocysteine + H+ in the cytosol. S-Adenosyl-L-Methionine:Cobalt-Precorrin-5B (C1)-Methyltransferase (EC 2.1.1.195), encoded by fpra:CG447_11805 or fpr:FP2_02770 or pth:PTH_0951.
- L-Glutamate1-semialdehyde <=> 5-Aminolevulinate in the cytosol. (S)-4-Amino-5-oxopentanoate 4,5-aminomutase (EC 5.4.3.8), encoded by ckp:ckrop_1905.
- Adenosyl cobyrinate diamide + 4 H2O + 4 ATP + 4 L-Glutamine <=> Adenosylcobyric acid + 4 ADP + 4 Phosphate + 4 L-Glutamate + 4 H+ in the cytosol. adenosylcobyric acid synthase (glutamine-hydrolysing) (EC 6.3.5.10), encoded by dor:Desor_2793.
- Co2+ + Sirohydrochlorin <=> Cobalt-precorrin 2 + 2 H+ in the cytosol. Anaerobic Cobalt Chelatase (EC 4.99.1.3), encoded by kal:KALB_1452.
- Chlorophyllide + Reducedferredoxin + 2 H+ <=> 2-deacetyl-2-vinyl bacteriochlorophyllide a + Oxidizedferredoxin in the cytosol. 3-vinylbacteriochlorophyllide-a:ferredoxin oxidoreductase, encoded by paa:Paes_1535.
- 2-devinyl-2-hydroxyethylchlorophyllide a + 2 H+ + Reducedferredoxin <=> 3-Hydroxyethylbacteriochlorophyllide a + Oxidizedferredoxin in the cytosol. 3-hydroxyethylbacteriochlorophyllide-a:ferredoxin oxidoreductase, encoded by paa:Paes_1535.
- Dimethylbenzimidazole + Nicotinate ribonucleotide <=> H+ + Niacin + alpha-Ribazole 5'-phosphate in the cytosol. CobT (EC 2.4.2.21), encoded by bpsa:BBU_1201.
- alpha-Ribazole 5'-phosphate + H2O => alpha-Ribazole + Phosphate in the cytosol. alpha-ribazole 5-phosphate phosphatase (EC 3.1.3.73), encoded by cjk:jk0669.
- CoproporphyrinogenIII + 2 S-Adenosyl-L-methionine <=> ProtoporphyrinogenIX + 2 5'-Deoxyadenosine + 2 CO2 + 2 L-Methionine in the cytosol. Coproporphyrinogen-Iii:S-Adenosyl-L-Methionine Oxidoreductase(Decarboxylating) (EC 1.3.98.3, 1.3.99.22), encoded by dfo:Dform_00671.
- 3 O2 + ProtoporphyrinogenIX <=> 3 H2O2 + Protoporphyrin in the cytosol. Protoporphyrinogen Oxidase (EC 1.3.3.4), no gene assigned.
- Mg + Protoporphyrin + H2O + ATP <=> Mg-protoporphyrin IX + ADP + Phosphate + 3 H+ in the cytosol. Magnesium-protoporphyrin IX chelatase (EC 6.6.1.1), encoded by mka:MK0192 or ssan:NX02_18490.

Genes: fpra:CG447_11805, fpr:FP2_02770, pth:PTH_0951, ckp:ckrop_1905, dor:Desor_2793, cjk:jk0669, kal:KALB_1452, mka:MK0192, ssan:NX02_18490, paa:Paes_1535, bpsa:BBU_1201, dfo:Dform_00671

Subsystem: Porphyrin and chlorophyll metabolism